AGORA2 Salmonella enterica subsp enterica serovar Enteritidis str CDC 2010K 1559: NAD metabolism
Organism: Salmonella enterica subsp enterica serovar Enteritidis str CDC 2010K 1559
18 reactions and 17 genes.

- L-aspartate + Water + O2 -> Hydrogen peroxide + Ammonium + Oxaloacetate in the cytosol. L-aspartate oxidase (EC 1.4.3.16), encoded by SEEE1559_RS37565. MetaNetX MNXR81763.
- L-aspartate + Fumarate -> proton + Iminoaspartate + Succinate in the cytosol. L-aspartate oxidase (EC 1.4.3.16), no gene assigned.
- Dihydroxyacetone phosphate + Iminoaspartate -> 2 Water + hydrogenphosphate + quinolinate(2-) in the cytosol. quinolinate synthase (EC 4.1.99.-), encoded by 886718.3.4742.peg. MetaNetX MNXR84092.
- 2 proton + 5-Phospho-alpha-D-ribose 1-diphosphate + quinolinate(2-) -> Carbon dioxide + Nicotinate D-ribonucleotide + Diphosphate in the cytosol. Nicotinate-Nucleotide Diphosphorylase (Carboxylating) (EC 2.4.2.19), encoded by 886718.3.1031.peg. Rhea 12736; KEGG R03348; MetaNetX MNXR101980.
- ATP + proton + Nicotinate D-ribonucleotide -> Deamino-NAD+ + Diphosphate in the cytosol. Nicotinate-Nucleotide Adenylyltransferase (EC 2.7.7.1, 2.7.7.18), encoded by 886718.3.4644.peg. Rhea 22863; KEGG R03005; MetaNetX MNXR101978.
- ATP + Deamino-NAD+ + Ammonium -> AMP + proton + Nicotinamide adenine dinucleotide + Diphosphate in the cytosol. NAD synthase (nh3) (EC 6.3.1.5, 6.3.5.1), encoded by 886718.3.1981.peg. Rhea 21191; KEGG R00189; MetaNetX MNXR101897.
- 5,6-Dimethylbenzimidazole + Nicotinate D-ribonucleotide -> N1-(5-Phospho-alpha-D-ribosyl)-5,6-dimethylbenzimidazole + proton + Nicotinate in the cytosol. Nicotinate-nucleotide dimethylbenzimidazole phosphoribosyltransferase (EC 2.4.2.21), encoded by SEEE1559_RS39270. MetaNetX MNXR3837.
- proton + Nicotinate + 5-Phospho-alpha-D-ribose 1-diphosphate -> Nicotinate D-ribonucleotide + Diphosphate in the cytosol. NAPRTase (EC 2.4.2.11), encoded by SEEE1559_RS43205. MetaNetX MNXR101910.
- Water + Nicotinate D-ribonucleotide -> Nicotinate D-ribonucleoside + hydrogenphosphate in the cytosol. Nicotinate D-Ribonucleotide Phosphohydrolase (EC 3.1.3.-, 3.1.3.5), encoded by SEEE1559_RS26145 or SEEE1559_RS32285. Rhea 30938; KEGG R03346; MetaNetX MNXR102027.
- proton + Nicotinate + alpha-D-Ribose 1-phosphate <-> Nicotinate D-ribonucleoside + hydrogenphosphate in the cytosol. nucleotide phosphatase (EC 2.4.2.1), encoded by SEEE1559_RS25855. MetaNetX MNXR3856.
- L-aspartate + O2 -> Hydrogen peroxide + proton + Iminoaspartate in the cytosol. L-aspartate oxidase (EC 1.4.3.16), encoded by 886718.3.2835.peg. MetaNetX MNXR81767.
- ATP + Nicotinamide adenine dinucleotide -> ADP + proton + Nicotinamide adenine dinucleotide phosphate in the cytosol. NAD Kinase (EC 2.7.1.23), encoded by SEEE1559_RS41865. Rhea 18632; KEGG R00104; MetaNetX MNXR101882.
- dTTP + Nicotinamide adenine dinucleotide -> dTDP + proton + Nicotinamide adenine dinucleotide phosphate in the cytosol. NAD kinase (dTTP) (EC 2.7.1.23), encoded by SEEE1559_RS41865. MetaNetX MNXR94325.
- ATP + proton + NMN -> Nicotinamide adenine dinucleotide + Diphosphate in the cytosol. nicotinamide-nucleotide adenylyltransferase (EC 2.7.7.1, 2.7.7.18), encoded by SEEE1559_RS25885. Rhea 21363; KEGG R00137; MetaNetX MNXR95841.
- ADP + proton + NMN -> ATP + N-Ribosylnicotinamide in the cytosol. NMN phosphatase (EC 3.1.3.2), encoded by SEEE1559_RS25885. MetaNetX MNXR4644.
- hydrogenphosphate + N-Ribosylnicotinamide <-> proton + Nicotinamide + alpha-D-Ribose 1-phosphate in the cytosol. Purine-Nucleoside Phosphorylase (EC 2.4.2.-, 2.4.2.1), encoded by SEEE1559_RS25855. KEGG R02294; MetaNetX MNXR103048.
- Water + Nicotinamide -> Nicotinate + Ammonium in the cytosol. nicotinamidase (EC 3.5.1.19), encoded by SEEE1559_RS33680. MetaNetX MNXR83458.
- Nicotinamide adenine dinucleotide + Nicotinamide adenine dinucleotide phosphate - reduced <-> Nicotinamide adenine dinucleotide - reduced + Nicotinamide adenine dinucleotide phosphate in the cytosol. NAD(P) transhydrogenase (B-specific) (EC 1.6.1.1), encoded by SEEE1559_RS32170 or SEEE1559_RS35980 or SEEE1559_RS35975. MetaNetX MNXR3771.

Genes: SEEE1559_RS37565, 886718.3.2835.peg, SEEE1559_RS41865, 886718.3.1981.peg, SEEE1559_RS43205, SEEE1559_RS25885, SEEE1559_RS33680, 886718.3.4644.peg, SEEE1559_RS39270, 886718.3.1031.peg, SEEE1559_RS25855, SEEE1559_RS26145, SEEE1559_RS32285, 886718.3.4742.peg, SEEE1559_RS32170, SEEE1559_RS35980, SEEE1559_RS35975